Alanine, aspartate and glutamate metabolism - Listeria monocytogenes J1816 (serotype 4b)
KEGG pathway lmoj00250
Organism: Listeria monocytogenes J1816 (serotype 4b) (Prokaryotes > Bacteria > Bacilli > Listeria)
The steps and any description are KEGG's general ones. This genome's genes are matched to them by orthology.
Class: Metabolism > Amino acid metabolism

[GABA (gamma-Aminobutyrate) shunt (module M00027, partly present)]
(1) L-Glutamate => 4-Aminobutanoate. L-Glutamate <=> 4-Aminobutanoate + CO2 (R00261, EC 4.1.1.15). Catalysed by glutamate decarboxylase: LM220_20940, LM220_21090.
(2) 4-Aminobutanoate <=> Succinate semialdehyde. Reaction R01648 or R10178. No gene is listed for this step.
(3) Succinate semialdehyde => Succinate. Succinate semialdehyde + NAD+ + H2O <=> Succinate + NADH + H+ (R00713, EC 1.2.1.16). Catalysed by succinate-semialdehyde dehydrogenase / glutarate-semialdehyde dehydrogenase: gabD (LM220_04016). Alternatively: Succinate semialdehyde + NADP+ + H2O <=> Succinate + NADPH + H+ (R00714, EC 1.2.1.16, 1.2.1.79). Catalysed by succinate-semialdehyde dehydrogenase / glutarate-semialdehyde dehydrogenase: gabD.

[Further reactions]
L-Glutamate <=> Ammonia + 2-Oxoglutarate. L-Glutamate + NADP+ + H2O <=> 2-Oxoglutarate + Ammonia + NADPH + H+ (R00248, EC 1.4.1.13, 1.4.1.4). Catalysed by glutamate dehydrogenase (NADP+): LM220_07292; glutamate synthase (NADPH) small chain: LM220_02181.
L-Glutamine + 2-Oxoglutarate => L-Glutamate. 2 L-Glutamate + NADP+ <=> L-Glutamine + 2-Oxoglutarate + NADPH + H+ (R00114, EC 1.4.1.13). Catalysed by glutamate synthase (NADPH) small chain: LM220_02181.
L-Glutamate => L-Glutamine. ATP + L-Glutamate + Ammonia <=> ADP + Orthophosphate + L-Glutamine (R00253, EC 6.3.1.2). Catalysed by glutamine synthetase: LM220_00855.
L-Glutamine => Ammonia + L-Glutamate. L-Glutamine + H2O <=> L-Glutamate + Ammonia (R00256, EC 3.5.1.2, 6.3.5.5). Catalysed by carbamoyl-phosphate synthase large subunit: LM220_09200; carbamoyl-phosphate synthase small subunit: LM220_09205; phosphoribosylformylglycinamidine synthase subunit PurQ / glutaminase: LM220_10663.
L-Glutamine => Carbamoyl phosphate. 2 ATP + L-Glutamine + HCO3- + H2O <=> 2 ADP + Orthophosphate + L-Glutamate + Carbamoyl phosphate (R00575, EC 6.3.5.5). Catalysed by carbamoyl-phosphate synthase large subunit: LM220_09200; carbamoyl-phosphate synthase small subunit: LM220_09205.
2-Oxoglutaramate => 2-Oxoglutarate. 2-Oxoglutaramate + H2O <=> 2-Oxoglutarate + Ammonia (R00269, EC 3.5.1.3). Catalysed by omega-amidase: LM220_01732.
L-Glutamine => D-Glucosamine 6-phosphate. L-Glutamine + D-Fructose 6-phosphate <=> L-Glutamate + D-Glucosamine 6-phosphate (R00768, EC 2.6.1.16). Catalysed by glutamine---fructose-6-phosphate transaminase (isomerizing): LM220_07587.
L-Glutamine => 5-Phosphoribosylamine. 5-Phosphoribosylamine + Diphosphate + L-Glutamate <=> L-Glutamine + 5-Phospho-alpha-D-ribose 1-diphosphate + H2O (R01072, EC 2.4.2.14). Catalysed by amidophosphoribosyltransferase: LM220_10653.
Pyruvate => L-Alanine. L-Alanine + NAD+ + H2O <=> Pyruvate + Ammonia + NADH + H+ (R00396, EC 1.4.1.1). Catalysed by alanine dehydrogenase: LM220_19740.
2-Oxosuccinamate => Oxaloacetate. 2-Oxosuccinamate + H2O <=> Oxaloacetate + Ammonia (R00348, EC 3.5.1.3). Catalysed by omega-amidase: LM220_01732.
L-Aspartate <=> Oxaloacetate. L-Aspartate + 2-Oxoglutarate <=> Oxaloacetate + L-Glutamate (R00355, EC 2.6.1.1). Catalysed by aspartate aminotransferase: LM220_09560.
L-Aspartate => Oxaloacetate. L-Aspartate + H2O + Oxygen <=> Oxaloacetate + Ammonia + Hydrogen peroxide (R00357, EC 1.4.3.16). Catalysed by L-aspartate oxidase: LM220_15685.
L-Asparagine => L-Aspartate. L-Asparagine + H2O <=> L-Aspartate + Ammonia (R00485, EC 3.5.1.1). Catalysed by L-asparaginase: LM220_14863.
L-Aspartate <=> L-Asparagine. ATP + L-Aspartate + L-Glutamine + H2O <=> AMP + Diphosphate + L-Asparagine + L-Glutamate (R00578, EC 6.3.5.4). Catalysed by asparagine synthase (glutamine-hydrolysing): LM220_19870.
L-Aspartate => N6-(1,2-Dicarboxyethyl)-AMP. GTP + IMP + L-Aspartate <=> GDP + Orthophosphate + N6-(1,2-Dicarboxyethyl)-AMP (R01135, EC 6.3.4.4). Catalysed by adenylosuccinate synthase: LM220_16537.
N6-(1,2-Dicarboxyethyl)-AMP => Fumarate. N6-(1,2-Dicarboxyethyl)-AMP <=> Fumarate + AMP (R01083, EC 4.3.2.2). Catalysed by adenylosuccinate lyase: LM220_10678.
L-Aspartate => N-Carbamoyl-L-aspartate. Carbamoyl phosphate + L-Aspartate <=> Orthophosphate + N-Carbamoyl-L-aspartate (R01397, EC 2.1.3.2). Catalysed by aspartate carbamoyltransferase catalytic subunit: LM220_09215.
L-Aspartate => N-(L-Arginino)succinate. ATP + L-Citrulline + L-Aspartate <=> AMP + Diphosphate + N-(L-Arginino)succinate (R01954, EC 6.3.4.5). Catalysed by argininosuccinate synthase: LM220_02992.
N-(L-Arginino)succinate => Fumarate. N-(L-Arginino)succinate <=> Fumarate + L-Arginine (R01086, EC 4.3.2.1). Catalysed by argininosuccinate lyase: LM220_20490.

[Compounds on the reference map, across all species]
Ammonia; Pyruvate; L-Glutamate; 2-Oxoglutarate; Oxaloacetate; L-Alanine; Succinate; L-Aspartate; L-Glutamine; Fumarate; L-Asparagine; Citrate; Carbamoyl phosphate; Succinate semialdehyde; 4-Aminobutanoate; D-Glucosamine 6-phosphate; D-Aspartate; N-Carbamoyl-L-aspartate; 2-Oxoglutaramate; N-Acetyl-L-aspartate; 2-Oxosuccinamate; 5-Phosphoribosylamine; N-(L-Arginino)succinate; N6-(1,2-Dicarboxyethyl)-AMP; (S)-1-Pyrroline-5-carboxylate; N-Acetylaspartylglutamate; beta-Citryl-L-glutamate; N-Acetylaspartylglutamylglutamate

[Related pathways]
Glycolysis / Gluconeogenesis; Citrate cycle (TCA cycle); Arginine biosynthesis; Purine metabolism; Pyrimidine metabolism; Glycine, serine and threonine metabolism; Monobactam biosynthesis; Lysine biosynthesis; Arginine and proline metabolism; Histidine metabolism; beta-Alanine metabolism; Cyanoamino acid metabolism; D-Amino acid metabolism; Glutathione metabolism; Amino sugar and nucleotide sugar metabolism; Pyruvate metabolism; Glyoxylate and dicarboxylate metabolism; Butanoate metabolism; C5-Branched dibasic acid metabolism; Nicotinate and nicotinamide metabolism; Pantothenate and CoA biosynthesis; Porphyrin metabolism; Nitrogen metabolism
